Penicillin and cephalosporin biosynthesis - Acidipropionibacterium acidipropionici CGMCC 1.2230
KEGG pathway aaci00311
Organism: Acidipropionibacterium acidipropionici CGMCC 1.2230 (Prokaryotes > Bacteria > Actinomycetota > Acidipropionibacterium)
Projected from a reference pathway through KEGG orthologs, so not all of it need apply to this organism.
Class: Metabolism > Biosynthesis of other secondary metabolites

## Reactions
Cephalosporin C => Deacetylcephalosporin C. Cephalosporin C + H2O <=> Deacetylcephalosporin C + Acetate (R03062, EC 3.1.1.41). Catalysed by cephalosporin-C deacetylase: ASQ49_07815.
Penicillin => Penicilloic acid. Penicillin + H2O <=> Penicilloic acid (R06363, EC 3.5.2.6). Catalysed by beta-lactamase class A: ASQ49_07770, ASQ49_07780.
